One subsystem of AGORA2 Salmonella enterica subsp enterica serovar Dublin str 3246, a genome-scale metabolic model of Salmonella enterica subsp enterica serovar Dublin str 3246, version 2.01: 8 reactions and 12 genes.

- D-Glutamate ⇌ L-glutamate in the cytosol. glutamate racemase (EC 5.1.1.3), encoded by 909945.3.4419.peg.
- 2-Oxoglutarate + L-alanine ⇌ L-glutamate + Pyruvate in the cytosol. L-Alanine Transaminase (EC 2.6.1.2), encoded by 909945.3.2628.peg.
- ATP + L-glutamate + Ammonium → ADP + L-glutamine + H+ + phosphate in the cytosol. Glutamine Synthetase (EC 6.3.1.2), encoded by 909945.3.4280_18.peg.
- L-glutamine + H2O → L-glutamate + Ammonium in the cytosol. glutaminase (EC 1.4.1.13, 1.4.7.1, 3.5.1.2, 3.5.1.38, 4.3.3.6, 6.3.4.2, 6.3.5.2, 6.3.5.4, 6.3.5.5), encoded by 909945.3.1773.peg.
- 2 L-glutamate + NADP+ ⇌ 2-Oxoglutarate + L-glutamine + H+ + NADPH in the cytosol. L-Glutamate:NADP+ oxidoreductase (transaminating) (EC 1.4.1.13), encoded by SD3246_RS23410 and (SD3246_RS19800 or SD3246_RS20470 or SD3246_RS23415).
- 2-Oxoglutarate + L-glutamine + H+ + NADH → 2 L-glutamate + NAD+ in the cytosol. glutamate synthase (NADH2) (EC 1.4.1.13), encoded by 909945.3.2787_2.peg or 909945.3.3601_1.peg or 909945.3.3602_2.peg.
- 1-Pyrroline-5-carboxylate + 2 H2O + NAD+ → L-glutamate + H+ + NADH in the cytosol. 1-pyrroline-5-carboxylate dehydrogenase (EC 1.5.1.12), encoded by SD3246_RS05530.
- L-Glutamate 5-semialdehyde + H2O + NAD+ → L-glutamate + 2 H+ + NADH in the cytosol. 1-pyrroline-5-carboxylate dehydrogenase (EC 1.5.1.12), encoded by SD3246_RS05530.

Genes: 909945.3.2628.peg, 909945.3.4280_18.peg, 909945.3.1773.peg, SD3246_RS23410, SD3246_RS19800, SD3246_RS20470, SD3246_RS23415, 909945.3.4419.peg, 909945.3.2787_2.peg, 909945.3.3601_1.peg, 909945.3.3602_2.peg, SD3246_RS05530

Subsystem: Glutamate metabolism